Lactobacillus sakei strain J18 (Tjmoutinho/Lactobacillus): Fatty acid biosynthesis
Organism: Latilactobacillus sakei
18 reactions and 5 genes.
The model file names no subsystems; reactions are grouped by the subsystem or pathway that their identifiers have in BiGG, VMH, KEGG or MetaCyc, so a group may be only a fragment of its pathway.

reaction | equation | compartment | EC | gene rule | PMID
Dodecanoyl-[acyl-carrier protein]:malonyl-CoA C-acyltransferase(decarboxylating, oxoacyl- and enoyl-reducing) | NADH + 2 H+ + (2E)-Dodecenoyl-[acp] -> NAD + Dodecanoyl-ACP | cytosol | 1.3.1.9, 2.3.1.86 | 1599__SBML_DOTaSBML_DOT__peg_._636 | -
dodecanoyl-[acyl-carrier-protein]:malonyl-[acyl-carrier-protein] C-acyltransferase (decarboxylating) | Dodecanoyl-ACP + Malonyl-acyl-carrierprotein- -> CO2 + 3-oxotetradecanoyl-acp + ACP | cytosol | 2.3.1.179, 2.3.1.180, 2.3.1.41 | 1599__SBML_DOTaSBML_DOT__peg_._626 and 1599__SBML_DOTaSBML_DOT__peg_._630 | -
[Acyl-carrier-protein] acetyltransferase | CoA + H+ + hexadecanoyl-acp <-> Palmitoyl-CoA + ACP | cytosol | - | 1599__SBML_DOTaSBML_DOT__peg_._628 or 1599__SBML_DOTaSBML_DOT__peg_._820 | -
Malonyl-CoA:[acyl-carrier-protein] S-malonyltransferase | H+ + Malonyl-CoA + ACP <-> CoA + Malonyl-acyl-carrierprotein- | cytosol | 2.3.1.39, 2.3.1.85, 2.3.1.86 | 1599__SBML_DOTaSBML_DOT__peg_._628 or 1599__SBML_DOTaSBML_DOT__peg_._820 | -
butyryl-[acyl-carrier protein]:malonyl-[acyl-carrier-protein] C-acyltransferase (decarboxylating) | Butyryl-ACP + Malonyl-acyl-carrierprotein- -> CO2 + 3-Oxohexanoyl-[acp] + ACP | cytosol | 2.3.1.179, 2.3.1.180, 2.3.1.41 | 1599__SBML_DOTaSBML_DOT__peg_._626 and 1599__SBML_DOTaSBML_DOT__peg_._630 | -
acetyl-CoA:[acyl-carrier-protein] S-acetyltransferase | Acetyl-CoA + ACP <-> CoA + Acetyl-ACP | cytosol | 2.3.1.179, 2.3.1.180, 2.3.1.38 | 1599__SBML_DOTaSBML_DOT__peg_._626 and 1599__SBML_DOTaSBML_DOT__peg_._630 | -
Acyl-[acyl-carrier-protein]:malonyl-[acyl-carrier-protein] C-acyltransferase (decarboxylating) | Malonyl-acyl-carrierprotein- + Acetyl-ACP -> CO2 + Acetoacetyl-ACP + ACP | cytosol | 2.3.1.179, 2.3.1.180, 2.3.1.41 | 1599__SBML_DOTaSBML_DOT__peg_._626 and 1599__SBML_DOTaSBML_DOT__peg_._630 | -
hexanoyl-[acyl-carrier protein]:malonyl-[acyl-carrier-protein] C-acyltransferase (decarboxylating) | H+ + Hexanoyl-ACP + Malonyl-acyl-carrierprotein- -> CO2 + 3-oxooctanoyl-acp + ACP | cytosol | 2.3.1.179, 2.3.1.180, 2.3.1.41 | 1599__SBML_DOTaSBML_DOT__peg_._626 and 1599__SBML_DOTaSBML_DOT__peg_._630 | -
Decanoyl-[acyl-carrier protein]:malonyl-[acyl-carrier-protein] C-acyltransferase (decarboxylating) | Decanoyl-ACP + Malonyl-acyl-carrierprotein- -> CO2 + 3-oxododecanoyl-acp + ACP | cytosol | 2.3.1.179, 2.3.1.180, 2.3.1.41 | 1599__SBML_DOTaSBML_DOT__peg_._626 and 1599__SBML_DOTaSBML_DOT__peg_._630 | -
Tetradecanoyl-[acyl-carrier protein]:malonyl-[acyl-carrier-protein] C-acyltransferase (decarboxylating) | Myristoyl-ACP + Malonyl-acyl-carrierprotein- -> CO2 + 3-oxohexadecanoyl-acp + ACP | cytosol | 2.3.1.179, 2.3.1.180, 2.3.1.41 | 1599__SBML_DOTaSBML_DOT__peg_._626 and 1599__SBML_DOTaSBML_DOT__peg_._630 | -
Octanoyl-[acyl-carrier protein]:malonyl-[acyl-carrier-protein] C-acyltransferase (decarboxylating) | Octanoyl-ACP + Malonyl-acyl-carrierprotein- -> CO2 + 3-oxodecanoyl-acp + ACP | cytosol | 2.3.1.179, 2.3.1.180, 2.3.1.41 | 1599__SBML_DOTaSBML_DOT__peg_._626 and 1599__SBML_DOTaSBML_DOT__peg_._630 | -
Decanoyl-[acyl-carrier protein]:malonyl-CoA C-acyltransferase(decarboxylating, oxoacyl- and enoyl-reducing) | NADH + 2 H+ + (2E)-Decenoyl-[acp] -> NAD + Decanoyl-ACP | cytosol | 1.3.1.9, 2.3.1.86 | 1599__SBML_DOTaSBML_DOT__peg_._636 | -
Butyryl-[acyl-carrier protein]:malonyl-CoA C-acyltransferase(decarboxylating, oxoacyl- and enoyl-reducing) | NADH + 2 H+ + But-2-enoyl-[acyl-carrier protein] -> NAD + Butyryl-ACP | cytosol | 1.3.1.9, 2.3.1.86 | 1599__SBML_DOTaSBML_DOT__peg_._636 | -
rxn07579 | NADH + H+ + (2E)-Octadecenoyl-[acp] <-> NAD + Stearoyl-[acyl-carrier protein] | cytosol | 1.3.1.-, 1.3.1.9 | 1599__SBML_DOTaSBML_DOT__peg_._636 | -
Octanoyl-[acyl-carrier protein]:malonyl-CoA C-acyltransferase(decarboxylating, oxoacyl- and enoyl-reducing) | NADH + H+ + (2E)-Octenoyl-[acp] -> NAD + Octanoyl-ACP | cytosol | 1.3.1.9, 2.3.1.86 | 1599__SBML_DOTaSBML_DOT__peg_._636 | -
Hexadecanoyl-[acyl-carrier protein]:malonyl-CoA C-acyltransferase(decarboxylating, oxoacyl- and enoyl-reducing) | NADH + H+ + (2E)-Hexadecenoyl-[acp] -> NAD + hexadecanoyl-acp | cytosol | 1.3.1.9, 2.3.1.86 | 1599__SBML_DOTaSBML_DOT__peg_._636 | -
Tetradecanoyl-[acyl-carrier protein]:malonyl-CoA C-acyltransferase(decarboxylating, oxoacyl- and enoyl-reducing) | NADH + 2 H+ + (2E)-Tetradecenoyl-[acp] -> NAD + Myristoyl-ACP | cytosol | 1.3.1.9, 2.3.1.86 | 1599__SBML_DOTaSBML_DOT__peg_._636 | -
Hexanoyl-[acyl-carrier protein]:malonyl-CoA C-acyltransferase(decarboxylating, oxoacyl- and enoyl-reducing) | NADH + H+ + (2E)-Hexenoyl-[acp] -> NAD + Hexanoyl-ACP | cytosol | 1.3.1.9, 2.3.1.86 | 1599__SBML_DOTaSBML_DOT__peg_._636 | -

Genes: 1599__SBML_DOTaSBML_DOT__peg_._626, 1599__SBML_DOTaSBML_DOT__peg_._630, 1599__SBML_DOTaSBML_DOT__peg_._636, 1599__SBML_DOTaSBML_DOT__peg_._628, 1599__SBML_DOTaSBML_DOT__peg_._820